AGORA 1.03 Staphylococcus warneri SG1: Aminosugar metabolism
Organism: Staphylococcus warneri SG1
12 reactions and 12 genes.

1. Phosphoacetylglucosamine Mutase, EC 5.4.2.3
   N-acetyl-D-glucosamine 6-phosphate(2-) <-> N-Acetyl-D-glucosamine 1-phosphate  (cytosol)
   Genes: g.31042.CDS.350

2. UDP-N-Acetylglucosamine Diphosphorylase, EC 2.7.7.23
   N-Acetyl-D-glucosamine 1-phosphate + H+ + UTP -> Diphosphate + UDP-N-acetyl-alpha-D-glucosamine(2-)  (cytosol)
   Genes: 1194526.3.peg.2166

3. UDP-N-acetylglucosamine 2-epimerase, EC 5.1.3.14
   UDP-N-acetyl-alpha-D-glucosamine(2-) <-> UDP-N-acetyl-D-mannosamine  (cytosol)
   Genes: g.31042.CDS.465

4. beta-1,4-N-acetylmannosaminyltransferase
   UDP-N-acetyl-D-mannosamine + Undecaprenyl diphospho N-acetyl-glucosamine <-> N-Acetyl-beta-D-mannosaminyl-1,4-N-acetyl-D- glucosaminyldiphosphoundecaprenol + H+ + UDP  (cytosol)
   Genes: g.31042.CDS.2255

5. UDP-N-acetyl-D-glucosamine 2-epimerase (Hydrolysis), EC 3.2.1.183, 5.1.3.14, 5.1.3.7
   H2O + UDP-N-acetyl-alpha-D-glucosamine(2-) <-> N-acetyl-D-mannosamine + H+ + UDP  (cytosol)
   Genes: g.31042.CDS.465

6. UDP-N-Acetylglucosamine 4-Epimerase, EC 5.1.3.2, 5.1.3.7
   UDP-N-acetyl-alpha-D-glucosamine(2-) <-> UDP-N-acetyl-D-galactosamine(2-)  (cytosol)
   Genes: g.31042.CDS.2270

7. UDP-N-acetylglucosamine 1-carboxyvinyltransferase (EC 2.5.1.7)
   Phosphoenolpyruvate + UDP-N-acetyl-alpha-D-glucosamine(2-) <-> phosphate + UDP-N-acetyl-3-O-(1-carboxyvinyl)-D-glucosamine  (cytosol)
   Genes: g.31042.CDS.551 or g.31042.CDS.323

8. N-Acetylglucosamine-6-Phosphate Deacetylase, EC 3.5.1.25
   N-acetyl-D-glucosamine 6-phosphate(2-) + H2O -> acetate + D-Glucosamine 6-phosphate  (cytosol)
   Genes: g.31042.CDS.2060

9. Glucosamine-6-Phosphate Deaminase, EC 3.5.99.6
   D-Glucosamine 6-phosphate + H2O -> D-Fructose 6-phosphate + Ammonium  (cytosol)
   Genes: g.31042.CDS.2096

10. Glutamine-Fructose-6-Phosphate Transaminase, EC 2.6.1.16
   D-Fructose 6-phosphate + L-glutamine -> D-Glucosamine 6-phosphate + L-glutamate(1-)  (cytosol)
   Genes: 1194526.3.peg.741

11. Hexosaminidase, EC 3.2.1.52
   N,N-diacetylchitobiose + H2O <-> 2 N-acetyl-D-glucosamine  (cytosol)
   Genes: g.31042.CDS.1946

12. CDPglucose 4,6-hydro-lyase
   CDPglucose -> CDP-4-dehydro-6-deoxy-D-glucose + H2O  (cytosol)
   Genes: g.31042.CDS.487